Glycerophospholipid metabolism in Escherichia coli KTE60 (part 2 of 2)
Subsystem of AGORA2 Escherichia coli KTE60, a genome-scale metabolic model of Escherichia coli KTE60, version 2.01. It holds 204 reactions and 76 genes.

reaction | equation | compartment | EC | gene rule | PMID
anteisoheptadecanoyl-phosphatidylserine decarboxylase | H+ + Phosphatidylserine (14-methyl-hexadecanoyl, anteiso-C17) => CO2 + Phosphatidylethanolamine (14-methyl-hexadecanoyl, anteiso-C17) | cytosol | 4.1.1.65 | A1SS_RS22140 | -
isotetradecanoyl-glycerol-3-phosphate O-acyltransferase | Glycerol 3-phosphate + H+ + fa1coa,Iso-C14:0 CoA Isotetradecanoyl-CoA => 1-isotetradecanoyl-sn-glycerol 3-phosphate (12-methyl-tridecanoyl, iso-C14) + CoA | cytosol | 2.3.1.15 | (A1SS_RS22845 or WP_001272796.1) or (A1SS_RS15010 and A1SS_RS05000) | -
isotetradecanoyl-1-acylglycerol-3-phosphate O-acyltransferase | 1-isotetradecanoyl-sn-glycerol 3-phosphate (12-methyl-tridecanoyl, iso-C14) + fa1coa,Iso-C14:0 CoA Isotetradecanoyl-CoA => CoA + H+ + 1,2-diisotetradecanoyl-sn-glycerol 3-phosphate (12-methyl-tridecanoyl, iso-C14) | cytosol | 2.3.1.51 | A1SS_RS15260 or WP_000965712.1 or WP_001443202.1 | -
isotetradecanoyl-phosphatidate cytidylyltransferase | CTP + H+ + 1,2-diisotetradecanoyl-sn-glycerol 3-phosphate (12-methyl-tridecanoyl, iso-C14) => CDP-1,2-diisotetradecanoylglycerol (12-methyl-tridecanoyl, iso-C14) + Diphosphate | cytosol | 2.7.7.41 | A1SS_RS03295 or WP_000922440.1 or A1SS_RS20215 | -
isotetradecanoyl-CDPdiacylglycerolsn-glycerol-3-phosphate 3-phosphatidyltransferase | CDP-1,2-diisotetradecanoylglycerol (12-methyl-tridecanoyl, iso-C14) + Glycerol 3-phosphate => CMP + H+ + Phosphatidylglycerophosphate (12-methyltridecanoyl, iso-C14) | cytosol | 2.7.8.5 | A1SS_RS03300 or A1SS_RS00675 or WP_001160187.1 | -
isotetradecanoyl-Phosphatidylglycerophosphate phosphohydrolase | H2O + Phosphatidylglycerophosphate (12-methyltridecanoyl, iso-C14) => Phosphatidylglycerol (12-methyltridecanoyl, iso-C14) + phosphate | cytosol | 3.1.3.27 | (WP_000154049.1 or A1SS_RS08400) or (A1SS_RS03865 or WP_001256548.1) | -
isotetradecanoyl-CDPdiacylglycerol-serine O-phosphatidyltransferase | CDP-1,2-diisotetradecanoylglycerol (12-methyl-tridecanoyl, iso-C14) + L-serine => CMP + H+ + Phosphatidylserine (12-methyl-tridecanoyl, iso-C14) | cytosol | 2.7.8.8 | A1SS_RS17350 | -
isotetradecanoyl-phosphatidylserine decarboxylase | H+ + Phosphatidylserine (12-methyl-tridecanoyl, iso-C14) => CO2 + Phosphatidylethanolamine (12-methyl-tridecanoyl, iso-C14) | cytosol | 4.1.1.65 | A1SS_RS22140 | -
isopentadecanoyl-glycerol-3-phosphate O-acyltransferase | Glycerol 3-phosphate + H+ + fa3coa,Iso-C15:0 CoA Isopentadecanoyl-CoA => 1-isopentadecanoyl-sn-glycerol 3-phosphate (13-methyl-tetradecanoyl, iso-C15) + CoA | cytosol | 2.3.1.15 | (A1SS_RS22845 or WP_001272796.1) or (A1SS_RS05000 and A1SS_RS15010) | -
isopentadecanoyl-1-acylglycerol-3-phosphate O-acyltransferase | 1-isopentadecanoyl-sn-glycerol 3-phosphate (13-methyl-tetradecanoyl, iso-C15) + fa3coa,Iso-C15:0 CoA Isopentadecanoyl-CoA => CoA + H+ + 1,2-diisopentadecanoyl-sn-glycerol 3-phosphate (13-methyl-tetradecanoyl, iso-C15) | cytosol | 2.3.1.51 | WP_001443202.1 or WP_000965712.1 or A1SS_RS15260 | -
isopentadecanoyl-phosphatidate cytidylyltransferase | CTP + H+ + 1,2-diisopentadecanoyl-sn-glycerol 3-phosphate (13-methyl-tetradecanoyl, iso-C15) => CDP-1,2-diisopentadecanoylglycerol (13-methyl-tetradecanoyl, iso-C15) + Diphosphate | cytosol | 2.7.7.41 | A1SS_RS03295 or WP_000922440.1 or A1SS_RS20215 | -
isopentadecanoyl-CDPdiacylglycerolsn-glycerol-3-phosphate 3-phosphatidyltransferase | CDP-1,2-diisopentadecanoylglycerol (13-methyl-tetradecanoyl, iso-C15) + Glycerol 3-phosphate => CMP + H+ + Phosphatidylglycerophosphate (13-methyltetradecanoyl, iso-C15) | cytosol | 2.7.8.5 | A1SS_RS03300 or A1SS_RS00675 or WP_001160187.1 | -
isopentadecanoyl-Phosphatidylglycerophosphate phosphohydrolase | H2O + Phosphatidylglycerophosphate (13-methyltetradecanoyl, iso-C15) => Phosphatidylglycerol (13-methyltetradecanoyl, iso-C15) + phosphate | cytosol | 3.1.3.27 | (WP_000154049.1 or A1SS_RS08400) or (A1SS_RS03865 or WP_001256548.1) | -
isopentadecanoyl-CDPdiacylglycerol-serine O-phosphatidyltransferase | CDP-1,2-diisopentadecanoylglycerol (13-methyl-tetradecanoyl, iso-C15) + L-serine => CMP + H+ + Phosphatidylserine (13-methyl-tetradecanoyl, iso-C15) | cytosol | 2.7.8.8 | A1SS_RS17350 | -
isopentadecanoyl-phosphatidylserine decarboxylase | H+ + Phosphatidylserine (13-methyl-tetradecanoyl, iso-C15) => CO2 + Phosphatidylethanolamine (13-methyl-tetradecanoyl, iso-C15) | cytosol | 4.1.1.65 | A1SS_RS22140 | -
isohexadecanoyl-glycerol-3-phosphate O-acyltransferase | Glycerol 3-phosphate + H+ + fa6coa,Iso-C16:0 CoA Isohexadecanoyl-CoA => 1-isohexadecanoyl-sn-glycerol 3-phosphate (14-methyl-pentadecanoyl, iso-C16) + CoA | cytosol | 2.3.1.15 | (WP_001272796.1 or A1SS_RS22845) or (A1SS_RS05000 and A1SS_RS15010) | -
isohexadecanoyl-1-acylglycerol-3-phosphate O-acyltransferase | 1-isohexadecanoyl-sn-glycerol 3-phosphate (14-methyl-pentadecanoyl, iso-C16) + fa6coa,Iso-C16:0 CoA Isohexadecanoyl-CoA => CoA + H+ + 1,2-diisohexadecanoyl-sn-glycerol 3-phosphate (14-methyl-pentadecanoyl, iso-C16) | cytosol | 2.3.1.51 | WP_001443202.1 or A1SS_RS15260 or WP_000965712.1 | -
isohexadecanoyl-phosphatidate cytidylyltransferase | CTP + H+ + 1,2-diisohexadecanoyl-sn-glycerol 3-phosphate (14-methyl-pentadecanoyl, iso-C16) => CDP-1,2-diisohexadecanoylglycerol (14-methyl-pentadecanoyl, iso-C16) + Diphosphate | cytosol | 2.7.7.41 | A1SS_RS03295 or WP_000922440.1 or A1SS_RS20215 | -
isohexadecanoyl-CDPdiacylglycerolsn-glycerol-3-phosphate 3-phosphatidyltransferase | CDP-1,2-diisohexadecanoylglycerol (14-methyl-pentadecanoyl, iso-C16) + Glycerol 3-phosphate => CMP + H+ + Phosphatidylglycerophosphate (14-methylpentadecanoyl, iso-C16) | cytosol | 2.7.8.5 | WP_001160187.1 or A1SS_RS00675 or A1SS_RS03300 | -
isohexadecanoyl-Phosphatidylglycerophosphate phosphohydrolase | H2O + Phosphatidylglycerophosphate (14-methylpentadecanoyl, iso-C16) => Phosphatidylglycerol (14-methylpentadecanoyl, iso-C16) + phosphate | cytosol | 3.1.3.27 | (WP_000154049.1 or A1SS_RS08400) or (WP_001256548.1 or A1SS_RS03865) | -
isohexadecanoyl-CDPdiacylglycerol-serine O-phosphatidyltransferase | CDP-1,2-diisohexadecanoylglycerol (14-methyl-pentadecanoyl, iso-C16) + L-serine => CMP + H+ + Phosphatidylserine (14-methyl-pentadecanoyl, iso-C16) | cytosol | 2.7.8.8 | A1SS_RS17350 | -
isohexadecanoyl-phosphatidylserine decarboxylase | H+ + Phosphatidylserine (14-methyl-pentadecanoyl, iso-C16) => CO2 + Phosphatidylethanolamine (14-methyl-pentadecanoyl, iso-C16) | cytosol | 4.1.1.65 | A1SS_RS22140 | -
isoheptadecanoyl-glycerol-3-phosphate O-acyltransferase | Glycerol 3-phosphate + fa11coa, Iso-C17:0 CoA Isoheptadecanoyl-CoA => 1-isoheptadecanoyl-sn-glycerol 3-phosphate (15-methyl-hexadecanoyl, iso-C17) + CoA | cytosol | 2.3.1.15 | (WP_001272796.1 or A1SS_RS22845) or (A1SS_RS05000 and A1SS_RS15010) | -
isoheptadecanoyl-1-acylglycerol-3-phosphate O-acyltransferase | 1-isoheptadecanoyl-sn-glycerol 3-phosphate (15-methyl-hexadecanoyl, iso-C17) + fa11coa, Iso-C17:0 CoA Isoheptadecanoyl-CoA => CoA + 1,2-diisoheptadecanoyl-sn-glycerol 3-phosphate (15-methyl-hexadecanoyl, iso-C17) | cytosol | 2.3.1.51 | A1SS_RS15260 or WP_000965712.1 or WP_001443202.1 | -
isoheptadecanoyl-phosphatidate cytidylyltransferase | CTP + H+ + 1,2-diisoheptadecanoyl-sn-glycerol 3-phosphate (15-methyl-hexadecanoyl, iso-C17) => CDP-1,2-diisoheptadecanoylglycerol (15-methyl-hexadecanoyl, iso-C17) + Diphosphate | cytosol | 2.7.7.41 | A1SS_RS03295 or A1SS_RS20215 or WP_000922440.1 | -
isoheptadecanoyl-CDPdiacylglycerolsn-glycerol-3-phosphate 3-phosphatidyltransferase | CDP-1,2-diisoheptadecanoylglycerol (15-methyl-hexadecanoyl, iso-C17) + Glycerol 3-phosphate => CMP + H+ + Phosphatidylglycerophosphate (15-methyl-hexadecanoyl, iso-C17) | cytosol | 2.7.8.5 | A1SS_RS03300 or A1SS_RS00675 or WP_001160187.1 | -
isoheptadecanoyl-Phosphatidylglycerophosphate phosphohydrolase | H2O + Phosphatidylglycerophosphate (15-methyl-hexadecanoyl, iso-C17) => Phosphatidylglycerol (15-methyl-hexadecanoyl, iso-C17) + phosphate | cytosol | 3.1.3.27 | (A1SS_RS08400 or WP_000154049.1) or (A1SS_RS03865 or WP_001256548.1) | -
isoheptadecanoyl-CDPdiacylglycerol-serine O-phosphatidyltransferase | CDP-1,2-diisoheptadecanoylglycerol (15-methyl-hexadecanoyl, iso-C17) + L-serine => CMP + H+ + Phosphatidylserine (15-methyl-hexadecanoyl, iso-C17) | cytosol | 2.7.8.8 | A1SS_RS17350 | -
isoheptadecanoyl-phosphatidylserine decarboxylase | H+ + Phosphatidylserine (15-methyl-hexadecanoyl, iso-C17) => CO2 + Phosphatidylethanolamine (15-methyl-hexadecanoyl, iso-C17) | cytosol | 4.1.1.65 | A1SS_RS22140 | -
Glycerol-3-Phosphate Dehydrogenase (NAD) | Glycerol 3-phosphate + NAD+ <=> Dihydroxyacetone phosphate + H+ + NADH | cytosol | 1.1.1.94 | A1SS_RS12300 or A1SS_RS12300 | -
Alkaline Phosphatase | Dihydroxyacetone phosphate + H2O => glycerone + phosphate | cytosol | 3.1.3.1 | (WP_001304842.1 or A1SS_RS08565) or WP_000114254.1 | -
Acyl-CoA:glycerone-phosphate O-acyltransferase | Acyl coenzyme A + Dihydroxyacetone phosphate <=> 1-acylglycerone 3-phosphate(2-) + CoA + H+ | cytosol | - | A1SS_RS23020 or WP_001122785.1 | -
glycerol-3-phosphate dehydrogenase (NADP) | Glycerol 3-phosphate + NADP+ => Dihydroxyacetone phosphate + H+ + NADPH | cytosol | 1.1.1.94 | A1SS_RS12300 or A1SS_RS12300 | -
glycerol-3-phosphate dehydrogenase (ubiquinone-8) | Glycerol 3-phosphate + Ubiquinone-8 => Dihydroxyacetone phosphate + Ubiquinol-8 | cytosol | 1.1.99.5 | WP_001557635.1 | -
glycerol-3-phosphate dehydrogenase (menaquinone-8) | Glycerol 3-phosphate + Menaquinone 8 => Dihydroxyacetone phosphate + Menaquinol 8 | cytosol | 1.1.99.5 | A1SS_RS13270 or (A1SS_RS18850 and (WP_001209933.1 or A1SS_RS18845)) | -
glycerol-3-phosphate dehydrogenase (demethylmenaquinone-8) | 2-Demethylmenaquinone 8 + Glycerol 3-phosphate => 2-Demethylmenaquinol 8 + Dihydroxyacetone phosphate | cytosol | 1.1.99.5 | A1SS_RS13270 or ((A1SS_RS18845 or WP_001209933.1) and A1SS_RS18850) | -
glycerol 3 phosphate dehydrogenase FAD irreversible | FAD + Glycerol 3-phosphate => Dihydroxyacetone phosphate + FADH2 | cytosol | - | (A1SS_RS18845 or WP_001209933.1) or A1SS_RS13270 or A1SS_RS18850 or WP_001557635.1 | -
Phosphatidylserine syntase (n-C14:0) | CDP-1,2-ditetradecanoylglycerol + L-serine => CMP + H+ + phosphatidylserine (ditetradecanoyl, n-C14:0) | cytosol | 2.7.8.8 | A1SS_RS17350 | -
Phosphatidylserine decarboxylase (n-C14:0) | H+ + phosphatidylserine (ditetradecanoyl, n-C14:0) => CO2 + phosphatidylethanolamine (ditetradecanoyl, n-C14:0) | cytosol | 4.1.1.65 | A1SS_RS22140 | -
N-Acyl-L-amino-acid amidohydrolase | N-Acyl-L-amino acid + H2O <=> R total + H+ + L-2-Amino acid | cytosol | - | WP_001277797.1 | -
6-carboxyhexanoate-CoA ligase | ATP + CoA + Pimelate => AMP + Pimeloyl-CoA + Diphosphate | cytosol | 6.2.1.14 | - | -
diacylglycerol kinase (n-C12:0) | 1,2-Diacyl-sn-glycerol (didodecanoyl, n-C12:0) + ATP => ADP + H+ + 1,2-didodecanoyl-sn-glycerol 3-phosphate | cytosol | 2.7.1.107 | WP_000002907.1 or A1SS_RS22840 | -
diacylglycerol kinase (n-C14:0) | 1,2-Diacyl-sn-glycerol (ditetradecanoyl, n-C14:0) + ATP => ADP + H+ + 1,2-ditetradecanoyl-sn-glycerol 3-phosphate | cytosol | 2.7.1.107 | WP_000002907.1 or A1SS_RS22840 | -
diacylglycerol kinase (n-C14:1) | 1,2-Diacyl-sn-glycerol (ditetradec-7-enoyl, n-C14:1) + ATP => ADP + H+ + 1,2-ditetradec-7-enoyl-sn-glycerol 3-phosphate | cytosol | 2.7.1.107 | WP_000002907.1 or A1SS_RS22840 | -
diacylglycerol kinase (n-C16:0) | 1,2-Diacyl-sn-glycerol (dihexadecanoyl, n-C16:0) + ATP => ADP + H+ + 1,2-dihexadecanoyl-sn-glycerol 3-phosphate | cytosol | 2.7.1.107 | WP_000002907.1 or A1SS_RS22840 | -
diacylglycerol kinase (n-C16:1) | 1,2-Diacyl-sn-glycerol (dihexadec-9-enoyl, n-C16:1) + ATP => ADP + H+ + 1,2-dihexadec-9-enoyl-sn-glycerol 3-phosphate | cytosol | 2.7.1.107 | WP_000002907.1 or A1SS_RS22840 | -
diacylglycerol kinase (n-C18:0) | 1,2-Diacyl-sn-glycerol (dioctadecanoyl, n-C18:0) + ATP => ADP + H+ + 1,2-dioctadecanoyl-sn-glycerol 3-phosphate | cytosol | 2.7.1.107 | A1SS_RS22840 or WP_000002907.1 | -
diacylglycerol kinase (n-C18:1) | 1,2-Diacyl-sn-glycerol (dioctadec-11-enoyl, n-C18:1) + ATP => ADP + H+ + 1,2-dioctadec-11-enoyl-sn-glycerol 3-phosphate | cytosol | 2.7.1.107 | WP_000002907.1 or A1SS_RS22840 | -
Ethanolamine-Phosphate Cytidylyltransferase | (2-Aminoethyl)phosphonate + CTP + H+ => CMP-2-aminoethylphosphonate + Diphosphate | cytosol | 2.7.7.14 | A1SS_RS07505 | -
Glycerophosphodiester Phosphodiesterase (Glycerophosphocholine) | sn-Glycero-3-phosphocholine + H2O => Choline + Glycerol 3-phosphate + H+ | cytosol | 3.1.4.2, 3.1.4.46 | (WP_000779093.1 or WP_000073572.1 or A1SS_RS13120) or A1SS_RS18860 | -
Choline dehydrogenase (NADP) | Choline + NADP+ <=> betaine aldehyde + H+ + NADPH | cytosol | - | A1SS_RS08745 or A1SS_RS03005 or WP_000234746.1 or WP_001528388.1 or A1SS_RS12395 or A1SS_RS10630 or WP_000737369.1 or A1SS_RS07320 or A1SS_RS04050 or A1SS_RS21610 | -
Phosphatidylcholine:Sterol O-Acyltransferase | cholesterol + Phosphatidylcholine => lysophosphatidylcholine + cholesterol ester | cytosol | 2.3.1.43 | WP_000638120.1 or A1SS_RS06915 or WP_000524962.1 | -
Lysolecithin 2,3-acylmutase | 2-Acyl-Sn-Glycero-3-Phosphocholine <=> lysophosphatidylcholine | cytosol | - | WP_000071137.1 or A1SS_RS14485 | -
anteisoheptadecanoyl-Diacylglycerol kinase | 1,2-Dianteisoheptadecanoyl-sn-glycerol + ATP => ADP + H+ + 1,2-dianteisoheptadecanoyl-sn-glycerol 3-phosphate (14-methyl-hexadecanoyl, anteiso-C17) | cytosol | 2.7.1.107 | WP_000002907.1 or A1SS_RS22840 | -
anteisopentadecanoyl-Diacylglycerol kinase | 1,2-Dianteisopentadecanoyl-sn-glycerol + ATP => ADP + H+ + 1,2-dianteisopentadecanoyl-sn-glycerol 3-phosphate (12-methyl-tetradecanoyl, anteiso-C15) | cytosol | 2.7.1.107 | A1SS_RS22840 or WP_000002907.1 | -
isoheptadecanoyl-Diacylglycerol kinase | 1,2-Diisoheptadecanoyl-sn-glycerol + ATP => ADP + H+ + 1,2-diisoheptadecanoyl-sn-glycerol 3-phosphate (15-methyl-hexadecanoyl, iso-C17) | cytosol | 2.7.1.107 | A1SS_RS22840 or WP_000002907.1 | -
isohexadecanoyl-Diacylglycerol kinase | 1,2-Diisohexadecanoyl-sn-glycerol + ATP => ADP + H+ + 1,2-diisohexadecanoyl-sn-glycerol 3-phosphate (14-methyl-pentadecanoyl, iso-C16) | cytosol | 2.7.1.107 | WP_000002907.1 or A1SS_RS22840 | -
isopentadecanoyl-Diacylglycerol kinase | 1,2-Diisopentadecanoyl-sn-glycerol + ATP => ADP + H+ + 1,2-diisopentadecanoyl-sn-glycerol 3-phosphate (13-methyl-tetradecanoyl, iso-C15) | cytosol | 2.7.1.107 | A1SS_RS22840 or WP_000002907.1 | -
isotetradecanoyl-Diacylglycerol kinase | 1,2-Diisotetradecanoyl-sn-glycerol + ATP => ADP + H+ + 1,2-diisotetradecanoyl-sn-glycerol 3-phosphate (12-methyl-tridecanoyl, iso-C14) | cytosol | 2.7.1.107 | WP_000002907.1 or A1SS_RS22840 | -
Lysophospholipase L1 (2-acylglycerophosphoethanolamine, n-C12:0) | 1-Acyl-sn-glycero-3-phosphoethanolamine (n-C12:0) + H2O => laurate + sn-Glycero-3-phosphoethanolamine + H+ | cytosol | 3.1.1.5 | WP_000487654.1 or A1SS_RS11155 | -
Glycerophosphodiester phosphodiesterase (Glycerophosphoethanolamine) | sn-Glycero-3-phosphoethanolamine + H2O => Ethanolamine + Glycerol 3-phosphate + H+ | cytosol | 3.1.4.46 | (A1SS_RS13120 or WP_000073572.1 or WP_000779093.1) or A1SS_RS18860 | -
Lysophospholipase L1 (2-acylglycerophosphoethanolamine, n-C14:0) | 1-Acyl-sn-glycero-3-phosphoethanolamine (n-C14:0) + H2O => sn-Glycero-3-phosphoethanolamine + H+ + tetradecanoate (n-C14:0) | cytosol | 3.1.1.5 | WP_000487654.1 or A1SS_RS11155 | -
Lysophospholipase L1 (2-acylglycerophosphoethanolamine, n-C14:1) | 1-Acyl-sn-glycero-3-phosphoethanolamine (n-C14:1) + H2O => sn-Glycero-3-phosphoethanolamine + H+ + tetradecenoate (n-C14:1) | cytosol | 3.1.1.5 | A1SS_RS11155 or WP_000487654.1 | -
Lysophospholipase L1 (2-acylglycerophosphoethanolamine, n-C16:0) | 1-Acyl-sn-glycero-3-phosphoethanolamine (n-C16:0) + H2O => sn-Glycero-3-phosphoethanolamine + H+ + Hexadecanoate (n-C16:0) | cytosol | 3.1.1.5 | A1SS_RS11155 or WP_000487654.1 | -
Lysophospholipase L1 (2-acylglycerophosphoethanolamine, n-C16:1) | 1-Acyl-sn-glycero-3-phosphoethanolamine (n-C16:1) + H2O => sn-Glycero-3-phosphoethanolamine + H+ + Hexadecenoate (n-C16:1) | cytosol | 3.1.1.5 | A1SS_RS11155 or WP_000487654.1 | -
Lysophospholipase L1 (2-acylglycerophosphoethanolamine, n-C18:0) | 1-Acyl-sn-glycero-3-phosphoethanolamine (n-C18:0) + H2O => sn-Glycero-3-phosphoethanolamine + H+ + octadecanoate (n-C18:0) | cytosol | 3.1.1.5 | WP_000487654.1 or A1SS_RS11155 | -
Lysophospholipase L1 (2-acylglycerophosphoethanolamine, n-C18:1) | 1-Acyl-sn-glycero-3-phosphoethanolamine (n-C18:1) + H2O => sn-Glycero-3-phosphoethanolamine + H+ + octadecenoate (n-C18:1) | cytosol | 3.1.1.5 | WP_000487654.1 or A1SS_RS11155 | -
Lysophospholipase L1 (2-acylglycerophosphoglycerol, n-C12:0) | 1-Acyl-sn-glycero-3-phosphoglycerol (n-C12:0) + H2O => laurate + Glycerophosphoglycerol + H+ | cytosol | 3.1.1.5 | WP_000487654.1 or A1SS_RS11155 | -
Glycerophosphodiester phosphodiesterase (Glycerophosphoglycerol) | Glycerophosphoglycerol + H2O => Glycerol 3-phosphate + Glycerol + H+ | cytosol | 3.1.4.46 | (WP_000779093.1 or A1SS_RS13120 or WP_000073572.1) or A1SS_RS18860 | -
Lysophospholipase L1 (2-acylglycerophosphoglycerol, n-C14:0) | 1-Acyl-sn-glycero-3-phosphoglycerol (n-C14:0) + H2O => Glycerophosphoglycerol + H+ + tetradecanoate (n-C14:0) | cytosol | 3.1.1.5 | A1SS_RS11155 or WP_000487654.1 | -
Lysophospholipase L1 (2-acylglycerophosphoglycerol, n-C14:1) | 1-Acyl-sn-glycero-3-phosphoglycerol (n-C14:1) + H2O => Glycerophosphoglycerol + H+ + tetradecenoate (n-C14:1) | cytosol | 3.1.1.5 | WP_000487654.1 or A1SS_RS11155 | -
Lysophospholipase L1 (2-acylglycerophosphoglycerol, n-C16:0) | 1-Acyl-sn-glycero-3-phosphoglycerol (n-C16:0) + H2O => Glycerophosphoglycerol + H+ + Hexadecanoate (n-C16:0) | cytosol | 3.1.1.5 | A1SS_RS11155 or WP_000487654.1 | -
Lysophospholipase L1 (2-acylglycerophosphoglycerol, n-C16:1) | 1-Acyl-sn-glycero-3-phosphoglycerol (n-C16:1) + H2O => Glycerophosphoglycerol + H+ + Hexadecenoate (n-C16:1) | cytosol | 3.1.1.5 | A1SS_RS11155 or WP_000487654.1 | -
Lysophospholipase L1 (2-acylglycerophosphoglycerol, n-C18:0) | 1-Acyl-sn-glycero-3-phosphoglycerol (n-C18:0) + H2O => Glycerophosphoglycerol + H+ + octadecanoate (n-C18:0) | cytosol | 3.1.1.5 | A1SS_RS11155 or WP_000487654.1 | -
Lysophospholipase L1 (2-acylglycerophosphoglycerol, n-C18:1) | 1-Acyl-sn-glycero-3-phosphoglycerol (n-C18:1) + H2O => Glycerophosphoglycerol + H+ + octadecenoate (n-C18:1) | cytosol | 3.1.1.5 | A1SS_RS11155 or WP_000487654.1 | -
Lysophospholipase L2 (2-acylglycerophosphotidate, n-C12:0) | 2-dodecanoyl-sn-glycerol 3-phosphate + H2O => laurate + Glycerol 3-phosphate + 2 H+ | cytosol | 3.1.1.5 | WP_000487654.1 or A1SS_RS11155 | -
Lysophospholipase L2 (2-acylglycerophosphotidate, n-C14:0) | 2-tetradecanoyl-sn-glycerol 3-phosphate + H2O => Glycerol 3-phosphate + 2 H+ + tetradecanoate (n-C14:0) | cytosol | 3.1.1.5 | WP_000487654.1 or A1SS_RS11155 | -
Lysophospholipase L2 (2-acylglycerophosphotidate, n-C14:1) | 2-tetradec-7-enoyl-sn-glycerol 3-phosphate + H2O => Glycerol 3-phosphate + 2 H+ + tetradecenoate (n-C14:1) | cytosol | 3.1.1.5 | WP_000487654.1 or A1SS_RS11155 | -
Lysophospholipase L2 (2-acylglycerophosphotidate, n-C16:0) | 2-hexadecanoyl-sn-glycerol 3-phosphate + H2O => Glycerol 3-phosphate + 2 H+ + Hexadecanoate (n-C16:0) | cytosol | 3.1.1.5 | A1SS_RS11155 or WP_000487654.1 | -
Lysophospholipase L2 (2-acylglycerophosphotidate, n-C16:1) | 2-hexadec-9-enoyl-sn-glycerol 3-phosphate + H2O => Glycerol 3-phosphate + 2 H+ + Hexadecenoate (n-C16:1) | cytosol | 3.1.1.5 | A1SS_RS11155 or WP_000487654.1 | -
Lysophospholipase L2 (2-acylglycerophosphotidate, n-C18:0) | 2-octadecanoyl-sn-glycerol 3-phosphate + H2O => Glycerol 3-phosphate + 2 H+ + octadecanoate (n-C18:0) | cytosol | 3.1.1.5 | A1SS_RS11155 or WP_000487654.1 | -
Lysophospholipase L2 (2-acylglycerophosphotidate, n-C18:1) | 2-octadec-11-enoyl-sn-glycerol 3-phosphate + H2O => Glycerol 3-phosphate + 2 H+ + octadecenoate (n-C18:1) | cytosol | 3.1.1.5 | A1SS_RS11155 or WP_000487654.1 | -
Lysophospholipase L2 (2-acylglycerophosphoethanolamine, n-C12:0) | 2-Acyl-sn-glycero-3-phosphoethanolamine (n-C12:0) + H2O => laurate + sn-Glycero-3-phosphoethanolamine + H+ | cytosol | 3.1.1.5 | WP_000487654.1 or A1SS_RS11155 | -
Lysophospholipase L2 (2-acylglycerophosphoethanolamine, n-C14:0) | 2-Acyl-sn-glycero-3-phosphoethanolamine (n-C14:0) + H2O => sn-Glycero-3-phosphoethanolamine + H+ + tetradecanoate (n-C14:0) | cytosol | 3.1.1.5 | A1SS_RS11155 or WP_000487654.1 | -
Lysophospholipase L2 (2-acylglycerophosphoethanolamine, n-C14:1) | 2-Acyl-sn-glycero-3-phosphoethanolamine (n-C14:1) + H2O => sn-Glycero-3-phosphoethanolamine + H+ + tetradecenoate (n-C14:1) | cytosol | 3.1.1.5 | A1SS_RS11155 or WP_000487654.1 | -
Lysophospholipase L2 (2-acylglycerophosphoethanolamine, n-C16:0) | 2-Acyl-sn-glycero-3-phosphoethanolamine (n-C16:0) + H2O => sn-Glycero-3-phosphoethanolamine + H+ + Hexadecanoate (n-C16:0) | cytosol | 3.1.1.5 | WP_000487654.1 or A1SS_RS11155 | -
Lysophospholipase L2 (2-acylglycerophosphoethanolamine, n-C16:1) | 2-Acyl-sn-glycero-3-phosphoethanolamine (n-C16:1) + H2O => sn-Glycero-3-phosphoethanolamine + H+ + Hexadecenoate (n-C16:1) | cytosol | 3.1.1.5 | WP_000487654.1 or A1SS_RS11155 | -
Lysophospholipase L2 (2-acylglycerophosphoethanolamine, n-C18:0) | 2-Acyl-sn-glycero-3-phosphoethanolamine (n-C18:0) + H2O => sn-Glycero-3-phosphoethanolamine + H+ + octadecanoate (n-C18:0) | cytosol | 3.1.1.5 | A1SS_RS11155 or WP_000487654.1 | -
Lysophospholipase L2 (2-acylglycerophosphoethanolamine, n-C18:1) | 2-Acyl-sn-glycero-3-phosphoethanolamine (n-C18:1) + H2O => sn-Glycero-3-phosphoethanolamine + H+ + octadecenoate (n-C18:1) | cytosol | 3.1.1.5 | A1SS_RS11155 or WP_000487654.1 | -
Lysophospholipase L2 (2-acylglycerophosphoglycerol, n-C12:0) | 2-Acyl-sn-glycero-3-phosphoglycerol (n-C12:0) + H2O => laurate + Glycerophosphoglycerol + H+ | cytosol | 3.1.1.5 | WP_000487654.1 or A1SS_RS11155 | -
Lysophospholipase L2 (2-acylglycerophosphoglycerol, n-C14:0) | 2-Acyl-sn-glycero-3-phosphoglycerol (n-C14:0) + H2O => Glycerophosphoglycerol + H+ + tetradecanoate (n-C14:0) | cytosol | 3.1.1.5 | A1SS_RS11155 or WP_000487654.1 | -
Lysophospholipase L2 (2-acylglycerophosphoglycerol, n-C14:1) | 2-Acyl-sn-glycero-3-phosphoglycerol (n-C14:1) + H2O => Glycerophosphoglycerol + H+ + tetradecenoate (n-C14:1) | cytosol | 3.1.1.5 | WP_000487654.1 or A1SS_RS11155 | -
Lysophospholipase L2 (2-acylglycerophosphoglycerol, n-C16:0) | 2-Acyl-sn-glycero-3-phosphoglycerol (n-C16:0) + H2O => Glycerophosphoglycerol + H+ + Hexadecanoate (n-C16:0) | cytosol | 3.1.1.5 | WP_000487654.1 or A1SS_RS11155 | -
Lysophospholipase L2 (2-acylglycerophosphoglycerol, n-C16:1) | 2-Acyl-sn-glycero-3-phosphoglycerol (n-C16:1) + H2O => Glycerophosphoglycerol + H+ + Hexadecenoate (n-C16:1) | cytosol | 3.1.1.5 | A1SS_RS11155 or WP_000487654.1 | -
Lysophospholipase L2 (2-acylglycerophosphoglycerol, n-C18:0) | 2-Acyl-sn-glycero-3-phosphoglycerol (n-C18:0) + H2O => Glycerophosphoglycerol + H+ + octadecanoate (n-C18:0) | cytosol | 3.1.1.5 | A1SS_RS11155 or WP_000487654.1 | -
Lysophospholipase L2 (2-acylglycerophosphoglycerol, n-C18:1) | 2-Acyl-sn-glycero-3-phosphoglycerol (n-C18:1) + H2O => Glycerophosphoglycerol + H+ + octadecenoate (n-C18:1) | cytosol | 3.1.1.5 | A1SS_RS11155 or WP_000487654.1 | -
Serine-phosphoethanolamine ethanolaminephosphohydrolase | H2O + Serine phosphoethanolamine <=> O-phosphonatoethanaminium(1-) + H+ + L-serine | cytosol | - | A1SS_RS15160 | -
Phosphoethanolamine Cytidyltransferase | CTP + O-phosphonatoethanaminium(1-) + H+ => CDP-ethanolamine(1-) + Diphosphate | cytosol | 2.7.7.14 | A1SS_RS07505 | -
Alkyl Acylglycerol Phosphoethanolamine Transferase | 1-alkyl 2-acylglycerol + CDP-ethanolamine(1-) + H+ => 1-alkyl 2-acylglycerol 3-phosphoethanolamine + CMP + H2O | cytosol | - | WP_000964134.1 or A1SS_RS20665 | -
S-Adenosyl-L-Methionine:Ethanolamine-Phosphate N-Methyltransferase | S-Adenosyl-L-methionine + O-phosphonatoethanaminium(1-) <=> N-methylethanolaminium phosphate(1-) + S-Adenosyl-L-homocysteine + H+ | cytosol | 2.1.1.103 | WP_000139098.1 | -
CTP:N-methylethanolamine-phosphate cytidylyltransferase | N-methylethanolaminium phosphate(1-) + CTP + H+ <=> CDP-N-methylethanolamine + Diphosphate | cytosol | - | A1SS_RS16735 or WP_000246149.1 | -